One subsystem of Carnobacterium_maltaromaticum_A42_bc86_testmultiplegenomes (TheMEMOLab/SalmonMicrobialGenomeAtlas_SMGA), a genome-scale metabolic model of Carnobacterium maltaromaticum: 5 reactions and 9 genes.

1. Alanyl Aminopeptidase (Cys-Gly), EC 3.4.11.1, 3.4.11.2, 3.4.11.23
   L-cysteinylglycine + H2O => L-cysteine + Glycine  (cytosol)
   Genes: (Carnobacterium_maltaromaticum_A42_bc86__testmultiplegenomes.RAST.CDS.1023 or Carnobacterium_maltaromaticum_A42_bc86__testmultiplegenomes.RAST.CDS.3149) or Carnobacterium_maltaromaticum_A42_bc86__testmultiplegenomes.RAST.CDS.2717

2. Gamma-Glutamylcysteine Synthetase, EC 6.3.2.2
   ATP + L-cysteine + L-glutamate => ADP + gamma-L-Glutamyl-L-cysteine + H+ + phosphate  (cytosol)
   Genes: Carnobacterium_maltaromaticum_A42_bc86__testmultiplegenomes.RAST.CDS.1675 or Carnobacterium_maltaromaticum_A42_bc86__testmultiplegenomes.RAST.CDS.1676

3. Glutathione Synthetase, EC 6.3.2.3
   ATP + gamma-L-Glutamyl-L-cysteine + Glycine => ADP + Reduced glutathione + H+ + phosphate  (cytosol)
   Genes: Carnobacterium_maltaromaticum_A42_bc86__testmultiplegenomes.RAST.CDS.1676 or Carnobacterium_maltaromaticum_A42_bc86__testmultiplegenomes.RAST.CDS.1675

4. Glutathione Peroxidase
   2 Reduced glutathione + Hydrogen peroxide => Oxidized glutathione + 2 H2O  (cytosol)
   Genes: Carnobacterium_maltaromaticum_A42_bc86__testmultiplegenomes.RAST.CDS.4399

5. glutathione disulfide reductase
   2 Reduced glutathione + NADP+ <=> Oxidized glutathione + H+ + NADPH  (cytosol)
   Genes: Carnobacterium_maltaromaticum_A42_bc86__testmultiplegenomes.RAST.CDS.3496 or Carnobacterium_maltaromaticum_A42_bc86__testmultiplegenomes.RAST.CDS.3495 or Carnobacterium_maltaromaticum_A42_bc86__testmultiplegenomes.RAST.CDS.3493

Subsystem: Glutathione metabolism